AGORA2 Escherichia coli P0299438 8: Methionine and cysteine metabolism
Organism: Escherichia coli P0299438 8
20 reactions and 22 genes.

1. Methyltransferase (5MTHCYST), EC 2.1.1.-
   5 Methyltetrahydropteroyltri L glutamate + S-Adenosyl-L-homocysteine + H+ ⇌ S-Adenosyl-L-methionine + Tetrahydropteroyltri L glutamate  (cytosol)
   Genes: ECP02994388_RS22905

2. S-adenosylhomocysteine nucleosidase reversible (AHCYSNS_r), EC 3.2.2.9
   S-Adenosyl-L-homocysteine + H2O ⇌ Adenine + S-Ribosyl-L-homocysteine  (cytosol)
   Genes: ECP02994388_RS01990 and ECP02994388_RS01990

3. S-ribosylhomocysteine cleavage enzyme (RHCCE), EC 4.4.1.21
   S-Ribosyl-L-homocysteine → 4,5-dihydroxy-2,3-pentanedione + L-homocysteine  (cytosol)
   Genes: ECP02994388_RS15980

4. Cystathionine Beta-Synthase (CYSTS), EC 4.2.1.22
   L-homocysteine + L-serine → L-cystathionine + H2O  (cytosol)
   Genes: 1116043.3.2852_5.peg or 1116043.3.2858_5.peg

5. cystathionine b-lyase (CYSTL), EC 4.4.1.8
   L-cystathionine + H2O → L-homocysteine + Ammonium + Pyruvate  (cytosol)
   Genes: 1116043.3.3586_18.peg

6. Methionine Synthase (METS), EC 2.1.1.13
   5-Methyltetrahydrofolate + L-homocysteine → H+ + L-methionine + 5,6,7,8-Tetrahydrofolate  (cytosol)
   Genes: 1116043.3.4713.peg

7. Methionine Adenosyltransferase (METAT), EC 2.5.1.6
   ATP + H2O + L-methionine → S-Adenosyl-L-methionine + phosphate + Diphosphate  (cytosol)
   Genes: ECP02994388_RS17400

8. L-methionine-S-oxide reductase, reversible (METSOXR1r), EC 1.8.4.13, 1.8.4.14
   L-Methionine Sulfoxide + Reduced thioredoxin ⇌ H2O + L-methionine + Oxidized thioredoxin  (cytosol)
   Genes: ECP02994388_RS25185

9. cysteine synthase (Thiosulfate) (CYSS3r), EC 2.5.1.47
   O-Acetyl-L-serine + Reduced thioredoxin + thiosulfate(2-) ⇌ Acetate + L-cysteine + H+ + Sulfite + Oxidized thioredoxin  (cytosol)
   Genes: ECP02994388_RS14770

10. Cysteine Desulfhydrase (CYSDS), EC 4.4.1.1
   L-cysteine + H2O → Hydrogen sulfide + Ammonium + Pyruvate  (cytosol)
   Genes: ECP02994388_RS18385

11. cysteine synthase (CYSS), EC 2.5.1.47
   O-Acetyl-L-serine + Hydrogen sulfide → Acetate + L-cysteine + H+  (cytosol)
   Genes: 1116043.3.2852_5.peg or 1116043.3.2858_5.peg

12. O-Acetyl-L-homoserine succinate-lyase (adding cysteine) (METB1), EC 2.5.1.48
   O-Acetyl-L-homoserine + L-cysteine → Acetate + L-cystathionine + H+  (cytosol)
   Genes: 1116043.3.4638.peg

13. O-succinylhomoserine lyase reversible (SHSL1r), EC 4.2.99.9
   L-cysteine + O-Succinyl-L-homoserine ⇌ L-cystathionine + H+ + Succinate  (cytosol)
   Genes: ECP02994388_RS23730

14. O-succinylhomoserine lyase (elimination), reversible (SHSL4r), EC 4.2.99.9
   H2O + O-Succinyl-L-homoserine ⇌ 2-Oxobutanoate + H+ + Ammonium + Succinate  (cytosol)
   Genes: ECP02994388_RS23730

15. 5 methyltetrahydropteroyltriglutamate homocysteine S methyltransferase (MTHPTGHM), EC 2.1.1.14
   5 Methyltetrahydropteroyltri L glutamate + L-homocysteine → L-methionine + Tetrahydropteroyltri L glutamate  (cytosol)
   Genes: 1116043.3.4474_18.peg

16. homoserine O-succinyltransferase (HSST), EC 2.3.1.46
   L-homoserine + Succinyl-CoA → CoA + O-Succinyl-L-homoserine  (cytosol)
   Genes: 1116043.3.4706.peg

17. RE3009C
   Phosphoadenosine phosphosulfate + Reduced thioredoxin → 2 H+ + adenosine 3,5-bismonophosphate(4-) + Sulfite + Oxidized thioredoxin  (cytosol)
   Genes: unknown gene and ECP02994388_RS16415

18. Serine acetyltransferase (EC 2.3.1.30) (SERATi)
   Acetyl-CoA + L-serine → O-Acetyl-L-serine + CoA  (cytosol)
   Genes: 1116043.3.4235_1.peg or 1116043.3.567_4.peg

19. 2-keto-4-methylthiobutyrate transamination (UNK3), EC 2.6.1.5, 2.6.1.57
   2-keto-4-methylthiobutyrate + L-glutamate → 2-Oxoglutarate + L-methionine  (cytosol)
   Genes: ECP02994388_RS04260

20. L-Serine Ammonia-Lyase Ec:4.3.1.17 (r0060)
   L-serine → Ammonium + Pyruvate  (cytosol)
   Genes: (ECP02994388_RS11450 or ECP02994388_RS16595 or ECP02994388_RS18910) and (ECP02994388_RS18910 or ECP02994388_RS11450 or ECP02994388_RS16595)